# De Novo Triacylglycerol Biosynthesis TG(20:0/22:2(13Z,16Z)/22:2(13Z,16Z)) (SMP0067559, PW068569)

Organism: Mus musculus
Category: Metabolic
Propagated by homology from PW020160

## Summary
A triglyceride (TG, triacylglycerol, TAG, or triacylglyceride) is an ester derived from glycerol and three fatty acids. Triglycerides are the main constituents of body fat in humans and other animals, as well as vegetable fat. They are also present in the blood to enable the bidirectional transference of adipose fat and blood glucose from the liver, and are a major component of human skin oils (Wikipedia). De novo biosynthesis of triglycerides is also known as the phosphatidic acid pathway, and it is mainly associated with the liver and adipose tissue. All membrane-localized enzymes are coloured dark green in the image. First, dihydroxyacetone phosphate (or glycerone phosphate) from glycolysis is used by the cytosolic enzyme glycerol-3-phosphate dehydrogenase [NAD(+)] to synthesize sn-glycerol 3-phosphate. Second, the mitochondrial outer membrane enzyme glycerol-3-phosphate acyltransferase esterifies an acyl-group to the sn-1 position of sn-glycerol 3-phosphate to form 1-acyl-sn-glycerol 3-phosphate (lysophosphatidic acid or LPA). The next three steps are localized to the endoplasmic reticulum membrane. The enzyme 1-acyl-sn-glycerol-3-phosphate acyltransferase converts LPA into phosphatidic acid (1,2-diacyl-sn-glycerol 3-phosphate) by esterifying an acyl-group to the sn-2 position of the glycerol backbone. Next, magnesium-dependent phosphatidate phosphatase catalyzes the conversion of phosphatidic acid into diacylglycerol. Last, the enzyme diacylglycerol O-acyltransferase synthesizes triacylglycerol from diacylglycerol and a fatty acyl-CoA.

## Steps
1. NADH + Dihydroxyacetone phosphate + Hydrogen Ion => NAD + Glycerol 3-phosphate; catalyst: Glycerol-3-phosphate dehydrogenase [NAD(+)], cytoplasmic (Gpd1)
2. Eicosanoyl-CoA + Glycerol 3-phosphate => Coenzyme A + LPA(20:0/0:0); catalyst: Glycerol-3-phosphate acyltransferase 1, mitochondrial (Gpam)
3. Transport: LPA(20:0/0:0) [Mitochondrial Outer Membrane] => LPA(20:0/0:0) [Endoplasmic Reticulum Membrane]
4. LPA(20:0/0:0) + Docosadienoyl-CoA => Coenzyme A + PA(20:0/22:2(13Z,16Z)); catalyst: 1-acyl-sn-glycerol-3-phosphate acyltransferase beta (Agpat2)
5. Water + PA(20:0/22:2(13Z,16Z)) => DG(20:0/22:2(13Z,16Z)/0:0) + Phosphate; catalyst: Phosphatidate phosphatase LPIN1 (Lpin1)
6. DG(20:0/22:2(13Z,16Z)/0:0) + Docosadienoyl-CoA => Coenzyme A + TG(20:0/22:2(13Z,16Z)/22:2(13Z,16Z)); catalyst: Diacylglycerol O-acyltransferase 1 (Dgat1)

## Linked pathways
Glycolysis via Dihydroxyacetone phosphate

## Proteins
Diacylglycerol O-acyltransferase 1 (Dgat1, Q9Z2A7); Glycerol-3-phosphate acyltransferase 1, mitochondrial (Gpam, Q61586); Phosphatidate phosphatase LPIN1 (Lpin1, Q91ZP3); 1-acyl-sn-glycerol-3-phosphate acyltransferase beta (Agpat2, Q8K3K7); Glycerol-3-phosphate dehydrogenase [NAD(+)], cytoplasmic (Gpd1, P13707)

## Metabolites
Coenzyme A; DG(20:0/22:2(13Z,16Z)/0:0); Dihydroxyacetone phosphate; Docosadienoyl-CoA; Eicosanoyl-CoA; Glycerol 3-phosphate; Hydrogen Ion; LPA(20:0/0:0); NAD; NADH; PA(20:0/22:2(13Z,16Z)); Phosphate; TG(20:0/22:2(13Z,16Z)/22:2(13Z,16Z)); Water

## References
PMID 8944226